One subsystem of 59505.5 (emmamglass/ProbioticsAndWomensHealth), a genome-scale metabolic model of Actinotignum schaalii: 62 reactions and 68 genes.
The model file names no subsystems; reactions are grouped by the subsystem or pathway that their identifiers have in BiGG, VMH, KEGG or MetaCyc, so a group may be only a fragment of its pathway.
The model names genes by KEGG entries, such as lfs:HFV01_24045. These are probably homologs, not this organism's own genes.

1. Adenylate Cyclase, Nucleus, EC 4.6.1.1
   ATP => PPi + cAMP + H+  (cytosol)
   Genes: lfs:HFV01_24045 or ter:Tery_3412 or fre:Franean1_6440 or aba:Acid345_2395 or bof:FQV39_14950 or arca:HC352_07375 or actt:DDD63_11500 or emx:FKV68_21460

2. Adenosine 3',5'-Phosphate 5'-Nucleotidohydrolase, Nucleus, EC 3.1.4.17, 3.1.4.53
   H2O + cAMP => AMP + H+  (cytosol)
   Genes: fsy:FsymDg_3445 or ccoh:SAMEA4530647_0482 or asg:FB03_00420

3. Guanylate Cyclase, Nucleus, EC 4.6.1.1, 4.6.1.2
   GTP => cGMP + PPi + H+  (cytosol)
   Genes: lfs:HFV01_24045 or ter:Tery_3412 or fre:Franean1_6440 or aba:Acid345_2395 or bof:FQV39_14950 or arca:HC352_07375 or actt:DDD63_11500 or emx:FKV68_21460

4. Sulfate Adenylyltransferase, EC 2.7.7.4
   APS + PPi => Sulfate + ATP  (cytosol)
   Genes: alus:STSP2_00020 or brad:BF49_4252 or nmv:NITMOv2_0338 or pcay:FRD00_13355 or abq:ABAZ39_06030

5. Adenylylsulfate Kinase, EC 2.7.1.25
   ATP + APS <=> 3-phosphoadenylylsulfate + ADP + H+  (cytosol)
   Genes: alus:STSP2_00020 or brad:BF49_4252 or nmv:NITMOv2_0338 or pcay:FRD00_13355 or abq:ABAZ39_06030

6. 2',3'-Cyclic GMP 3'-nucleotidohydrolase, EC 3.1.4.16
   2',3'-Cyclic GMP + H2O <=> Gp + H+  (cytosol)
   Genes: fsl:EJO69_03390

7. 3'-nucleotidase (GMP), EC 3.1.3.6
   H2O + Gp => Phosphate + Guanosine  (cytosol)
   Genes: fsl:EJO69_03390

8. Guanosine ribohydrolase, EC 3.2.2.1
   Guanosine + H2O <=> Guanine + beta-D-Ribofuranose  (cytosol)
   Genes: asg:FB03_08785 or asg:FB03_00490 or tpy:CQ11_03010 or asg:FB03_06670

9. Diphosphate 5-Phospho-Alpha-D-Ribosyltransferase, EC 2.4.2.22, 2.4.2.7, 2.4.2.8
   PRPP + Guanine => PPi + H+ + GMP  (cytosol)
   Genes: asg:FB03_08005 or apai:APAC_1710 or syf:Synpcc7942_2454 or asg:FB03_01605

10. 5'-AMP nucleotidase, EC 3.1.3.5
   H2O + GMP <=> Phosphate + Guanosine  (cytosol)
   Genes: fsl:EJO69_07045 or actt:DDD63_10315 or bana:BARAN1_0251 or asg:FB03_03645 or gez:FE251_14240 or mant:BHD05_02920

11. Guanylate Kinase, EC 2.7.4.8
   ATP + H+ + GMP <=> ADP + GDP  (cytosol)
   Genes: pvn:A7sIIA15_03470 or asg:FB03_02380

12. Inosinase, EC 3.2.2.1, 3.2.2.2
   Inosine + H2O <=> HYXN + beta-D-Ribofuranose  (cytosol)
   Genes: asg:FB03_08785 or asg:FB03_00490 or tpy:CQ11_03010 or asg:FB03_06670

13. Hypoxanthine Phosphoribosyltransferase, EC 2.4.2.8
   PRPP + HYXN => PPi + H+ + IMP  (cytosol)
   Genes: asg:FB03_08005

14. IMP dehydrogenase, EC 1.1.1.205
   IMP + H2O + NAD <=> XMP + NADH + H+  (cytosol)
   Genes: pfu:PF0285 or asg:FB03_03625 or asg:FB03_03640

15. Gmp Synthetase, EC 6.3.4.1, 6.3.5.2
   ATP + NH3 + XMP => PPi + AMP + 3 H+ + GMP  (cytosol)
   Genes: asg:FB03_03555

16. GMP synthase, EC 6.3.5.2
   H2O + ATP + L-Glutamine + XMP => PPi + AMP + L-Glutamate + 3 H+ + GMP  (cytosol)
   Genes: asg:FB03_03555

17. Xanthosine 5'-Phosphate Phosphohydrolase, EC 3.1.3.5
   H2O + XMP => Phosphate + Xanthosine  (cytosol)
   Genes: fsl:EJO69_07045 or actt:DDD63_10315 or bana:BARAN1_0251 or asg:FB03_03645 or gez:FE251_14240 or mant:BHD05_02920

18. RXN0-363, EC 3.2.2.1, 3.2.2.8
   Xanthosine + H2O <=> D-Ribose + XAN  (cytosol)
   Genes: asg:FB03_08785 or asg:FB03_00490 or tpy:CQ11_03010 or asg:FB03_06670

19. Xmp:Pyrophosphate Phosphoribosyltransferase, EC 2.4.2.22, 2.4.2.8
   PRPP + XAN => PPi + H+ + XMP  (cytosol)
   Genes: asg:FB03_08005 or apai:APAC_1710

20. xanthine:NAD+ oxidoreductase, EC 1.1.1.204, 1.17.1.4
   H2O + NAD + XAN <=> Urate + NADH + H+  (cytosol)

21. 5'-AMP nucleotidase, EC 3.1.3.5, 3.1.3.99
   H2O + IMP <=> Phosphate + Inosine  (cytosol)
   Genes: fsl:EJO69_07045 or actt:DDD63_10315 or bana:BARAN1_0251 or asg:FB03_03645 or gez:FE251_14240 or mant:BHD05_02920

22. Adenosine Deaminase, EC 3.5.4.4
   H2O + H+ + Adenosine <=> NH3 + Inosine  (cytosol)
   Genes: arca:HC352_07260

23. ADENYLOSUCCINATE-SYNTHASE-RXN, EC 6.3.4.4
   GTP + L-Aspartate + IMP => Adenylosuccinate + Phosphate + GDP + 2 H+  (cytosol)
   Genes: asg:FB03_05835

24. 6-N-(1,2-dicarboxyethyl)AMP AMP-lyase, EC 4.3.2.2
   Adenylosuccinate <=> AMP + Fumarate  (cytosol)
   Genes: asg:FB03_07335

25. 6-N-(1,2-Dicarboxyethyl)Amp Amp-Lyase, EC 4.3.2.2
   SAICAR <=> Fumarate + AICAR  (cytosol)
   Genes: asg:FB03_07335

26. Adenine aminohydrolase, EC 3.5.4.2
   H2O + H+ + Adenine <=> NH3 + HYXN  (cytosol)
   Genes: asg:FB03_02265 or asg:FB03_02270

27. N-Ribosyladenine Ribohydrolase, EC 3.2.2.1, 3.2.2.7
   Adenosine + H2O <=> Adenine + beta-D-Ribofuranose  (cytosol)
   Genes: asg:FB03_08785 or asg:FB03_00490 or tpy:CQ11_03010 or asg:FB03_06670

28. ADENPRIBOSYLTRAN-RXN, EC 2.4.2.7, 2.4.2.8
   PRPP + Adenine => PPi + AMP + H+  (cytosol)
   Genes: asg:FB03_08005 or syf:Synpcc7942_2454 or asg:FB03_01605

29. Amp Phosphoribohydrolase, EC 3.2.2.4
   H2O + AMP <=> alpha-D-Ribose 5-phosphate + Adenine  (cytosol)
   Genes: pin:Ping_2775

30. 2',3'-Cyclic AMP 3'-nucleotidohydrolase, EC 3.1.4.16
   2',3'-Cyclic AMP + H2O <=> 3'-AMP + H+  (cytosol)
   Genes: fsl:EJO69_03390

31. 3'-Adenosine monophosphate phosphohydrolase, EC 3.1.3.6
   H2O + 3'-AMP => Phosphate + Adenosine  (cytosol)
   Genes: fsl:EJO69_03390

32. 2'-Deoxyinosine-5'-triphosphate pyrophosphohydrolase, EC 3.6.1.-, 3.6.1.19
   dITP + H2O => dIMP + PPi + 2 H+  (cytosol)
   Genes: cst:CLOST_0588 or asg:FB03_03020

33. GTP diphosphohydrolase (diphosphate-forming), EC 3.6.1.19, 3.6.1.8
   H2O + GTP => GMP + PPi + 2 H+  (cytosol)
   Genes: cst:CLOST_0588 or asg:FB03_03020

34. Inosine 5'-triphosphate pyrophosphohydrolase, EC 3.6.1.-, 3.6.1.19, 3.6.1.8
   H2O + ITP => PPi + 2 H+ + IMP  (cytosol)
   Genes: cst:CLOST_0588 or asg:FB03_03020

35. P1,P4-Bis(5'-nucleosyl)-tetraphosphate nucleotidohydrolase, EC 3.6.1.17
   XppppX + H2O => H+ + XMP + XTP  (cytosol)
   Genes: capr:EQM14_14620

36. XTP pyrophosphohydrolase, EC 3.6.1.-, 3.6.1.19, 3.6.1.66
   XTP + H2O => PPi + 2 H+ + XMP  (cytosol)
   Genes: cst:CLOST_0588 or asg:FB03_03020

37. Bis(5'-Nucleosyl)-Tetraphosphatase (Asymmetrical), EC 3.6.1.17
   GppppG + H2O => GTP + H+ + GMP  (cytosol)
   Genes: capr:EQM14_14620

38. 3.6.4.9-RXN, EC 3.6.1.15, 3.6.1.3, 3.6.1.5
   H2O + ATP => ADP + Phosphate + H+  (cytosol)
   Genes: asg:FB03_07310 or dgo:DGo_PC0173 or amic:Ami3637_10190

39. 2'-Deoxyguanosine 5'-diphosphate:oxidized-thioredoxin, EC 1.17.4.1
   GDP + trdrd <=> dGDP + H2O + trdox  (cytosol)
   Genes: kcr:Kcr_0134 or asg:FB03_07050 or jpo:G7058_09485 or asg:FB03_07030 or asg:FB03_07435

40. Dgmp Phosphotransferase, EC 2.7.4.12, 2.7.4.8
   ATP + H+ + dGMP <=> ADP + dGDP  (cytosol)
   Genes: pvn:A7sIIA15_03470 or asg:FB03_02380

41. dATP:pyruvate O2-phosphotransferase, EC 2.7.1.40
   Phosphoenolpyruvate + H+ + dGDP <=> Pyruvate + dGTP  (cytosol)
   Genes: asg:FB03_01950

42. GTP:pyruvate 2-O-phosphotransferase, EC 2.7.1.40
   GDP + Phosphoenolpyruvate + H+ <=> Pyruvate + GTP  (cytosol)
   Genes: asg:FB03_01950

43. dATP:pyruvate 2-O-phosphotransferase, EC 2.7.1.40
   Phosphoenolpyruvate + H+ + dADP <=> dATP + Pyruvate  (cytosol)
   Genes: asg:FB03_01950

44. 2'-Deoxyguanosine 5'-triphosphate diphosphohydrolase, EC 3.6.1.-, 3.6.1.19
   dGTP + H2O => dGMP + PPi + 2 H+  (cytosol)
   Genes: cst:CLOST_0588 or asg:FB03_03020

45. 2'-Deoxyguanosine 5'-monophosphate phosphohydrolase, EC 3.1.3.5
   H2O + dGMP => Deoxyguanosine + Phosphate  (cytosol)
   Genes: fsl:EJO69_07045 or actt:DDD63_10315 or bana:BARAN1_0251 or asg:FB03_03645 or gez:FE251_14240 or mant:BHD05_02920

46. dGTP triphosphohydrolase, EC 3.1.5.1
   H2O + dGTP <=> Triphosphate + Deoxyguanosine + H+  (cytosol)
   Genes: asg:FB03_01055

47. 2'-Deoxyadenosine 5'-diphosphate:oxidized-thioredoxin, EC 1.17.4.1
   ADP + trdrd <=> dADP + H2O + trdox  (cytosol)
   Genes: kcr:Kcr_0134 or asg:FB03_07050 or jpo:G7058_09485 or asg:FB03_07030 or asg:FB03_07435

48. Atp:Damp Phosphotransferase, EC 2.7.4.11, 2.7.4.3
   ATP + H+ + dAMP <=> ADP + dADP  (cytosol)
   Genes: asg:FB03_03830

49. APS:ATP adenylyltransferase, EC 2.7.7.53
   ATP + APS => Sulfate + H+ + AppppA  (cytosol)
   Genes: mmal:CKJ54_13250

50. P1,P4-Bis(5'-Adenosyl)-Tetraphosphate Adenylohydrolase, EC 3.6.1.17, 3.6.1.61
   AppppA + H2O <=> ATP + AMP + H+  (cytosol)
   Genes: capr:EQM14_14620 or tco:Theco_2395

51. ADP:ATP adenylyltransferase, EC 2.7.7.53
   ATP + ADP => Phosphate + H+ + AppppA  (cytosol)
   Genes: mmal:CKJ54_13250

52. 5'-Nucleotidase, EC 3.1.3.5
   H2O + AMP => Phosphate + Adenosine  (cytosol)
   Genes: fsl:EJO69_07045 or actt:DDD63_10315 or bana:BARAN1_0251 or asg:FB03_03645 or gez:FE251_14240 or mant:BHD05_02920

53. 2'-Deoxyadenosine 5'-monophosphate phosphohydrolase, EC 3.1.3.5
   dAMP + H2O => Phosphate + Deoxyadenosine  (cytosol)
   Genes: fsl:EJO69_07045 or actt:DDD63_10315 or bana:BARAN1_0251 or asg:FB03_03645 or gez:FE251_14240 or mant:BHD05_02920

54. Deoxyadenosine Aminohydrolase, EC 3.5.4.4
   Deoxyadenosine + H2O + H+ <=> Deoxyinosine + NH3  (cytosol)
   Genes: arca:HC352_07260

55. ATP:carbamate phosphotransferase, EC 2.7.2.2
   ADP + 2 H+ + Carbamoylphosphate => ATP + CO2 + NH3  (cytosol)
   Genes: asg:FB03_04675

56. Adp-Ribose Pyrophosphatase, EC 3.6.1.-, 3.6.1.13, 3.6.1.21
   ADPribose + H2O => AMP + 2 H+ + ribose-5-phosphate  (cytosol)
   Genes: ped:ING2D1G_0258 or ron:TE10_01895 or gsb:GSUB_03305

57. Gtp Diphosphokinase, EC 2.7.6.5
   ATP + GTP <=> Guanosine 5'-triphosphate,3'-diphosphate + AMP + 2 H+  (cytosol)
   Genes: asg:FB03_06295 or asg:FB03_01610

58. Guanosine-5'-Triphosphate,3'-Diphosphate Pyrophosphatase, EC 3.6.1.11, 3.6.1.40
   H2O + Guanosine 5'-triphosphate,3'-diphosphate => Guanosine 3',5'-bis(diphosphate) + Phosphate + H+  (cytosol)
   Genes: asg:FB03_04530 or mlu:Mlut_05000

59. Guanosine-3',5'-bis(diphosphate) 3'-pyrophosphohydrolase, EC 3.1.7.2
   H2O + Guanosine 3',5'-bis(diphosphate) => PPi + GDP  (cytosol)
   Genes: asg:FB03_01610

60. 1-(5'-Phosphoribosyl)-5-Amino-4-Imidazolecarboxamide:Pyrophosphate Phosphoribosyltransferase, EC 2.4.2.7
   5-Amino-4-imidazolecarboxyamide + PRPP => AICAR + PPi + H+  (cytosol)
   Genes: syf:Synpcc7942_2454 or asg:FB03_01605

61. Adenylokinase, EC 2.7.4.3
   ATP + AMP + H+ <=> 2 ADP  (cytosol)
   Genes: asg:FB03_03830

62. Phosphoribosylaminoimidazole-Succinocarboxamide Synthetase, EC 6.3.2.6
   5'-Phosphoribosyl-4-carboxy-5-aminoimidazole + ATP + L-Aspartate => ADP + Phosphate + 2 H+ + SAICAR  (cytosol)
   Genes: actt:DDD63_10345

Subsystem: Purine metabolism